One subsystem of bin_024 (David-Lee86/min-com-choc), a genome-scale metabolic model of an organism or community that the file does not name: 9 reactions and 6 genes.

- D-ribulose 5-phosphate -> H+ + formate + 1-deoxy-L-glycero-tetrulose 4-phosphate in the cytosol. 3,4-Dihydroxy-2-butanone 4-phosphate synthase, encoded by bin_024_contig81_10438_11691_+.
- 5-amino-6-(D-ribitylamino)uracil + 1-deoxy-L-glycero-tetrulose 4-phosphate -> H+ + 6,7-dimethyl-8-(1-D-ribityl)lumazine + phosphate + 2 H2O in the cytosol. 6,7-Dimethyl-8-(1-D-ribityl)lumazine:6,7-dimethyl-8-(1-D-ribityl), encoded by bin_024_contig81_11688_12167_+.
- H+ + 2 6,7-dimethyl-8-(1-D-ribityl)lumazine -> 5-amino-6-(D-ribitylamino)uracil + riboflavin in the cytosol. 6,7-Dimethyl-8-(1-D-ribityl)lumazine:6,7-dimethyl-8-(1-D-ribityl), encoded by bin_024_contig81_9803_10441_+.
- ATP + riboflavin -> FMN + ADP + H+ in the cytosol. ATP:riboflavin 5'-phosphotransferase, encoded by (bin_024_contig64_38918_39376_+) or (bin_024_contig64_38451_38756_+).
- FMN + ATP + H+ <-> FAD + diphosphate in the cytosol. ATP:FMN adenylyltransferase, encoded by (bin_024_contig64_38918_39376_+) or (bin_024_contig64_38451_38756_+).
- 4 H2O + GTP -> 3 H+ + 2 phosphate + 2,5-diamino-6-(5-phospho-D-ribosylamino)pyrimidin-4(3H)-one + formate in the cytosol. GTP 7,8-8,9-dihydrolase (pyrophosphate-forming), encoded by bin_024_contig81_10438_11691_+.
- H+ + H2O + 2,5-diamino-6-(5-phospho-D-ribosylamino)pyrimidin-4(3H)-one -> 5-amino-6-(5-phospho-D-ribosylamino)uracil + ammonium in the cytosol. 2,5-Diamino-6-hydroxy-4-(5-phosphoribosylamino)-pyrimidine, encoded by bin_024_contig81_8696_9745_+.
- 5-amino-6-(5-phospho-D-ribosylamino)uracil + NADPH + H+ -> 5-amino-6-(5-phospho-D-ribitylamino)uracil + NADP+ in the cytosol. 5-amino-6-(5-phosphoribitylamino)uracil:NADP+ 1'-oxidoreductase, encoded by bin_024_contig81_8696_9745_+.
- 5-amino-6-(5-phospho-D-ribitylamino)uracil + H2O -> 5-amino-6-(D-ribitylamino)uracil + phosphate in the cytosol. pyrimidine phosphatase, no gene assigned.

Genes: bin_024_contig64_38918_39376_+, bin_024_contig64_38451_38756_+, bin_024_contig81_9803_10441_+, bin_024_contig81_8696_9745_+, bin_024_contig81_11688_12167_+, bin_024_contig81_10438_11691_+

Subsystem: flavin biosynthesis I (bacteria and plants)